Pathway: Nucleotide excision repair - Xanthomonas sp. SI
KEGG pathway xai03420
Organism: Xanthomonas sp. SI (Prokaryotes > Bacteria > other Gammaproteobacteria > Xanthomonas)
Projected from a reference pathway through KEGG orthologs, so not all of it need apply to this organism.
Only part of this genome's gene assignments is listed here.
Class: Genetic Information Processing > Replication and repair

Nucleotide excision repair (NER) is a mechanism to recognize and repair bulky DNA damage caused by compounds, environmental carcinogens, and exposure to UV-light. In humans hereditary defects in the NER pathway are linked to at least three diseases: xeroderma pigmentosum (XP), Cockayne syndrome (CS), and trichothiodystrophy (TTD). The repair of damaged DNA involves at least 30 polypeptides within two different sub-pathways of NER known as transcription-coupled repair (TCR-NER) and global genome repair (GGR-NER). TCR refers to the expedited repair of lesions located in the actively transcribed strand of genes by RNA polymerase II (RNAP II). In GGR-NER the first step of damage recognition involves XPC-hHR23B complex together with XPE complex (in prokaryotes, uvrAB complex). The following steps of GGR-NER and TCR-NER are similar.

## Genes
* HEP75_02579: NAD-dependent DNA ligase LigA [K01972; EC 6.5.1.2]
* HEP75_04170: DNA polymerase I [K02335; EC 2.7.7.7]
* HEP75_04210: DNA helicase II [K03657; EC 5.6.2.4]
* uvrB (HEP75_01698): excinuclease ABC subunit B [K03702]
* HEP75_01454: transcription-repair coupling factor [K03723; EC 5.6.2.4]
